One subsystem of SYN (opencobra/COBRA.papers), a genome-scale metabolic model of Homo sapiens: 174 reactions and 54 genes (part 2 of 2).

97. Trans-Hexadec-2-Enoyl Coenzyme A Reductase, EC 1.3.1.38
   NADP+ + Palmitoyl Coenzyme A (N-C16:0 Coenzyme A) ⇌ H+ + NADPH + Trans-Hexadec-2-Enoyl Coenzyme A  (mitochondrion)
   Genes: PECR or MECR
   Evidence: PMID 12654921

98. Palmitoyl Coenzyme A:Oxygen 2-Oxidoreductase, EC 1.3.99.3
   Palmitoyl Coenzyme A (N-C16:0 Coenzyme A) + Ubiquinone-10 → Trans-Hexadec-2-Enoyl Coenzyme A + Ubiquinol-10  (mitochondrion)
   Genes: ACADVL or ACOX3 or ACADL or ACADM or ACOX1
   Evidence: PMID 17603022, 1774065, 3597357, 6240978, 7876265

99. Medium-Chain Acyl Coenzyme A Dehydrogenase, EC 1.3.8.7, 1.3.8.8, 1.3.8.9, 1.3.99.-
   FAD + Palmitoyl Coenzyme A (N-C16:0 Coenzyme A) → FADH2 + Trans-Hexadec-2-Enoyl Coenzyme A  (mitochondrion)
   Genes: ACADVL or ACADL or ACADM or ACAD9
   Evidence: PMID 13295225, 1540149

100. Beta Oxidation of Long Chain Fatty Acid, EC 1.3.99.3
   H2O + NAD+ + CoA + FAD + Stearoyl Coenzyme A (N-C18:0 Coenzyme A) → H+ + NADH + Acetyl Coenzyme A + FADH2 + Palmitoyl Coenzyme A (N-C16:0 Coenzyme A)  (mitochondrion)
   Genes: ACADM or ACADM or ACADS or ACADS
   Evidence: PMID 2565344, 3035565
   Note: TV Other enzymes: 1.3.3.6, 4.2.1.74, 4.2.1.17, 1.1.1.35, 1.1.1.211

101. Beta Oxidation Fatty Acid, EC 4.2.1.74
   4 H2O + 4 NAD+ + 4 CoA + 3 FAD + Palmitoleyl Coenzyme A → 4 H+ + 4 NADH + 4 Acetyl Coenzyme A + 3 FADH2 + Octanoyl Coenzyme A (N-C8:0 Coenzyme A)  (mitochondrion)
   Genes: ACADS or ACADM
   Note: _4 rounds of beta ox, 1 loss of degree of unsat -> only 3 fad oxidized c16:1 -> c8:0 4 step FAO lumped for 2 rounds  also includes EC 1.1.1.35, 1.1.1.211, 1.3.3.6, 4.2.1.17, 4.2.1.74 NJ

102. Carnitine O-Acetyltransferase, Endolasmic Reticulum, EC 2.3.1.7
   Acetyl Coenzyme A + L-Carnitine ⇌ CoA + O-Acetylcarnitine  (endoplasmic reticulum)
   Genes: CRAT
   Evidence: PMID 11257506, 3759988

103. Transport into the Mitochondria (Carnitine)
   4Z,7Z,10Z,13Z,16Z-Docosapentaenoylcarnitine [cytosol] ⇌ 4Z,7Z,10Z,13Z,16Z-Docosapentaenoylcarnitine [mitochondrion]
   Genes: SLC25A20

104. Transport of 8Z,11Z,14Z,17Z-Eicosatetraenoylcarnitine, Mitochondrial
   8Z,11Z,14Z,17Z-Eicosatetraenoylcarnitine [cytosol] ⇌ 8Z,11Z,14Z,17Z-Eicosatetraenoylcarnitine [mitochondrion]
   Genes: SLC25A20

105. C160 Fatty Acid Activation, EC 6.2.1.3
   ATP + CoA + Hexadecanoate (N-C16:0) → AMP + Diphosphate + Palmitoyl Coenzyme A (N-C16:0 Coenzyme A)  (cytosol)
   Genes: ACSL3 or ACSL5 or ACSL1 or ACSL3 or ACSL4 or ACSBG2
   Evidence: PMID 1531127
   Note: TV catalyzed by acyl-CoA synthetases

106. C181 Fatty Acid Activation, EC 6.2.1.3
   ATP + CoA + Octadecenoate (N-C18:1) → AMP + Diphosphate + Octadecenoyl Coenzyme A (N-C18:1 Coenzyme A)  (cytosol)
   Genes: ACSL1 or ACSL3 or ACSL3 or ACSL4 or ACSBG2
   Note: TV catalyzed by acyl-CoA synthetases

107. Fatty-Acid- Coenzyme A Ligase (Octanoate), EC 6.2.1.2
   ATP + CoA + Octanoate (N-C8:0) → AMP + Diphosphate + Octanoyl Coenzyme A (N-C8:0 Coenzyme A)  (cytosol)
   Genes: ACSL3 or ACSL3
   Note: JLR Also 6.2.1.3

108. Beta Oxidation of Long Chain Fatty Acid, EC 4.2.1.74
   2 NAD+ + 2 CoA + Tetracosanoyl Coenzyme A + 2 Oxygen + 2 H2O → 2 H+ + 2 NADH + 2 Acetyl Coenzyme A + 2 Hydrogen Peroxide + Arachidoyl Coenzyme A  (peroxisome)
   Genes: (ACOX1 and HSD17B4 and ACAA1) or (ACAA1 and ACOX1 and EHHADH) or (ACOX1 and ACAA1 and EHHADH) or (HSD17B4 and ACAA1 and ACOX1)
   Note: peroxisomal (very long chain FA) - in peroxisome, no fad, 1ste set of beta-ox is by acyl-coa oxidase (passes electrons directly to o2 -> h2o2) c24:0 -> c20:0 4 step FAO lumped for 2 rounds  also includes EC 1.1.1.35, 1.1.1.211, 1.3.3.6, 4.2.1.17, 4.2.1.74 NJ

109. Carnitine O-Acetyltransferase, Reverse Direction, Peroxisomal, EC 2.3.1.7
   Acetyl Coenzyme A + L-Carnitine ⇌ CoA + O-Acetylcarnitine  (peroxisome)
   Genes: CRAT
   Evidence: PMID 7829107

110. Beta Oxidation of Long Chain Fatty Acid, EC 4.2.1.74
   NAD+ + CoA + Oxygen + H2O + Arachidoyl Coenzyme A → H+ + NADH + Acetyl Coenzyme A + Hydrogen Peroxide + Stearoyl Coenzyme A (N-C18:0 Coenzyme A)  (peroxisome)
   Genes: (HSD17B4 and ACAA1 and ACOX1) or (ACOX1 and ACAA1 and EHHADH) or (ACOX1 and HSD17B4 and ACAA1) or (ACAA1 and ACOX1 and EHHADH)
   Note: peroxisomal (very long chain FA) - in peroxisome, no fad, 1ste set of beta-ox is by acyl-coa oxidase (passes electrons directly to o2 -> h2o2) c20:0 -> c18:0 4 step FAO lumped also includes EC 1.1.1.35, 1.1.1.211, 1.3.3.6, 4.2.1.17, 4.2.1.74 NJ

111. Beta Oxidation of Long Chain Fatty Acid, EC 2.3.1.16
   NAD+ + CoA + Oxygen + H2O + Stearoyl Coenzyme A (N-C18:0 Coenzyme A) → H+ + NADH + Acetyl Coenzyme A + Palmitoyl Coenzyme A (N-C16:0 Coenzyme A) + Hydrogen Peroxide  (peroxisome)
   Genes: (ACOX1 and HSD17B4 and ACAA1) or (ACOX1 and ACAA1 and EHHADH) or (ACAA1 and ACOX1 and EHHADH) or (HSD17B4 and ACAA1 and ACOX1)
   Note: - in peroxisome, no fad, 1ste set of beta-ox is by acyl-coa oxidase (passes electrons directly to o2 -> h2o2) NJ

112. Palmitoyl Coenzyme A:L-Carnitine O-Palmitoyltransferase, EC 2.3.1.21
   Palmitoyl Coenzyme A (N-C16:0 Coenzyme A) + L-Carnitine ⇌ CoA + L-Palmitoylcarnitine  (peroxisome)
   Genes: CPT1A and CPT2
   Evidence: PMID 1735445, 1988962, 2355017, 6361812, 7892212

113. Acyl Coenzyme A Oxidase, EC 1.3.3.6
   Oxygen + Stearoyl Coenzyme A (N-C18:0 Coenzyme A) → Hydrogen Peroxide + (2E)-Octadecenoyl Coenzyme A  (peroxisome)
   Genes: ACOX3 or ACOX1

114. Enoyl Coenzyme A Hydratase, EC 4.2.1.17
   H2O + (2E)-Octadecenoyl Coenzyme A → 3-Hydroxyoctadecanoyl Coenzyme A  (peroxisome)
   Genes: EHHADH

115. 3-Hydroxyacyl Coenzyme A Dehydrogenase, EC 1.1.1.35, 1.1.1.211
   NAD+ + 3-Hydroxyoctadecanoyl Coenzyme A → H+ + NADH + 3-Oxooctadecanoyl Coenzyme A  (peroxisome)
   Genes: EHHADH or HSD17B4

116. Acetyl Coenzyme A Acyltransferase (Hexadecanoyl Coenzyme A), Peroxisomal, EC 2.3.1.16
   CoA + 3-Oxooctadecanoyl Coenzyme A → Acetyl Coenzyme A + Palmitoyl Coenzyme A (N-C16:0 Coenzyme A)  (peroxisome)
   Genes: ACAA1
   Evidence: PMID 1679347

117. Acyl Coenzyme A Oxidase, EC 1.3.3.6
   Oxygen + Arachidoyl Coenzyme A → Hydrogen Peroxide + (2E)-Eicosenoyl Coenzyme A  (peroxisome)
   Genes: ACOX3 or ACOX1

118. Enoyl Coenzyme A Hydratase, EC 4.2.1.17
   H2O + (2E)-Eicosenoyl Coenzyme A → 3-Hydroxyeicosanoyl Coenzyme A  (peroxisome)
   Genes: EHHADH

119. 3-Hydroxyacyl Coenzyme A Dehydrogenase, EC 1.1.1.35, 1.1.1.211
   NAD+ + 3-Hydroxyeicosanoyl Coenzyme A → H+ + NADH + 3-Oxoeicosanoyl Coenzyme A  (peroxisome)
   Genes: EHHADH or HSD17B4

120. Acetyl Coenzyme A C-Acyltransferase, EC 2.3.1.16
   CoA + 3-Oxoeicosanoyl Coenzyme A → Acetyl Coenzyme A + Stearoyl Coenzyme A (N-C18:0 Coenzyme A)  (peroxisome)
   Genes: ACAA1 or MYO5B

121. Heptadecanoate Transport into the Mitochondria
   Heptadecanoylcarnitine [cytosol] ⇌ Heptadecanoylcarnitine [mitochondrion]
   Genes: SLC25A20
   Evidence: PMID 14598172

122. Pentadecanoate Transport into the Mitochondria
   Pentadecanoylcarnitine [cytosol] ⇌ Pentadecanoylcarnitine [mitochondrion]
   Genes: SLC25A20
   Evidence: PMID 14598172

123. Palmitoyl Coenzyme A Hydrolase, EC 3.1.2.22
   H+ + CoA + Arachidonate → H2O + Arachidonoyl Coenzyme A  (peroxisome)
   Genes: ACOT7 or ACOT2 or PPT1 or ACOT4 or ACOT1 or PPT2
   Evidence: PMID 10092594, 6151837

124. Palmitoyl Coenzyme A:L-Carnitine O-Palmitoyltransferase, EC 2.3.1.21
   Arachidonoyl Coenzyme A + L-Carnitine → CoA + C20:4 Carnitine  (peroxisome)
   Genes: CPT1A and CPT2
   Evidence: PMID 1735445, 1988962, 2355017, 6361812, 7892212

125. Palmitoyl Coenzyme A:L-Carnitine O-Palmitoyltransferase, EC 2.3.1.21
   L-Carnitine + Linoleic Coenzyme A → CoA + Linoleyl Carnitine  (endoplasmic reticulum)
   Genes: CPT1A and CPT2
   Evidence: PMID 1735445, 1988962, 2355017, 6361812, 7892212

126. Palmitoyl Coenzyme A:L-Carnitine O-Palmitoyltransferase, EC 2.3.1.21
   L-Carnitine + Arachidonoyl Coenzyme A ⇌ CoA + C20:4 Carnitine  (endoplasmic reticulum)
   Genes: CPT1A and CPT2
   Evidence: PMID 1735445, 1988962, 2355017, 6361812, 7892212

127. Octanoyl Coenzyme A:L-Carnitine O-Octanoyltransferase, EC 2.3.1.137
   Octanoyl Coenzyme A (N-C8:0 Coenzyme A) + L-Carnitine → CoA + Octanoyl Carnitine  (peroxisome)
   Genes: CROT
   Evidence: PMID 1735445, 1988962, 2355017, 6361812, 7892212

128. RE1518M, EC 1.3.99.13
   FAD + Cis,Cis-Myristo-5,8-Dienoyl Coenzyme A ⇌ FADH2 + Trans-2-Cis,Cis-5,8-Tetradecatrienoyl Coenzyme A  (mitochondrion)
   Genes: ACADL or ACOX1
   Evidence: PMID 10407780, 11356167, 8973539

129. Enoyl Coenzyme A Hydratase, EC 4.2.1.17
   H2O + Trans-2-Cis,Cis-5,8-Tetradecatrienoyl Coenzyme A ⇌ 3(S)-Hydroxy-5Z,8Z-Tetradecadienoyl Coenzyme A  (mitochondrion)
   Genes: ECHS1 or HADHA or EHHADH or HADHB
   Evidence: PMID 10407780, 7923814, 9568246, 9920399

130. 3-Hydroxyacyl Coenzyme A Dehydrogenase, EC 1.1.1.35
   NAD+ + 3(S)-Hydroxy-5Z,8Z-Tetradecadienoyl Coenzyme A ⇌ H+ + NADH + 3-Oxo-Cis,Cis-5,8-Tetradecadienoyl Coenzyme A  (mitochondrion)
   Genes: HSD17B4 or EHHADH or HADH or HSD17B10
   Evidence: PMID 11451959

131. Dodecenoyl Coenzyme A Isomerase, EC 5.3.3.8
   Trans-2-Cis,Cis-5,8-Tetradecatrienoyl Coenzyme A ⇌ (3E,5Z,8Z)-Tetradecatrienoyl Coenzyme A  (mitochondrion)
   Genes: ECI1 or ECI2 or EHHADH
   Evidence: PMID 10407780, 7775433

132. RE3000M, EC 2.3.1.16
   (3E,5Z,8Z)-Tetradecatrienoyl Coenzyme A ⇌ Trans-2-Cis,Cis-4,8-Tetradecatrienoyl Coenzyme A  (mitochondrion)
   Genes: ECH1
   Evidence: PMID 10407780, 7775433

133. 2,4-Dienoyl Coenzyme A Reductase (NADPH), EC 1.3.1.34
   H+ + NADPH + Trans-2-Cis,Cis-4,8-Tetradecatrienoyl Coenzyme A ⇌ NADP+ + Trans-3-Cis-8-Tetradecadienoyl Coenzyme A  (mitochondrion)
   Genes: DECR1
   Evidence: PMID 10407780, 7775433

134. Dodecenoyl Coenzyme A Isomerase, EC 5.3.3.8
   Trans-2-Cis-8-Tetradecadienoyl Coenzyme A ⇌ Trans-3-Cis-8-Tetradecadienoyl Coenzyme A  (mitochondrion)
   Genes: ECI1 or ECI2 or EHHADH
   Evidence: PMID 10407780, 7775433

135. RE1519X, EC 1.3.99.13
   FAD + 4-Decenoyl Coenzyme A ⇌ FADH2 + 2,4-Decadienoyl Coenzyme A  (peroxisome)
   Genes: ACOX1 or ACOX3
   Evidence: PMID 10407780, 11356167, 8973539

136. Acyl Coenzyme A Oxidase, EC 1.3.3.6
   Oxygen + Cis,Cis-Myristo-5,8-Dienoyl Coenzyme A → Hydrogen Peroxide + Trans-2-Cis,Cis-5,8-Tetradecatrienoyl Coenzyme A  (mitochondrion)
   Genes: ACOX1
   Evidence: PMID 10407780, 7775433

137. Enoyl Coenzyme A Hydratase, EC 4.2.1.17
   H2O + Trans-2-Cis-8-Tetradecadienoyl Coenzyme A ⇌ (3S)-3-Hydroxy-Cis-8-Tetradecenoyl Coenzyme A  (mitochondrion)
   Genes: ECHS1 or HADHA or EHHADH or HADHB
   Evidence: PMID 10407780, 7775433

138. 3-Hydroxyacyl Coenzyme A Dehydrogenase, EC 1.1.1.35
   NAD+ + (3S)-3-Hydroxy-Cis-8-Tetradecenoyl Coenzyme A ⇌ H+ + NADH + 3-Oxo-Cis-8-Tetradecenoyl Coenzyme A  (mitochondrion)
   Genes: HSD17B4 or EHHADH or HADH or HSD17B10
   Evidence: PMID 10407780, 7775433

139. Long-Chain-Aldehyde Dehydrogenase, EC 1.2.1.48
   NAD+ + H2O + Pristanal ⇌ 2 H+ + NADH + Pristanic Acid  (peroxisome)
   Evidence: PMID 11356164, 9662422

140. Transport of Docosanoic Acid by Diffusion
   Docosanoic Acid [cytosol] ⇌ Docosanoic Acid [endoplasmic reticulum]
   Evidence: PMID 10331655, 11478365
   Note: free fatty acids transported by simple diffusion, fatty acid transport proteins may be involved. Depends on the physiological concentration of these fatty acids.

141. Fatty Acid Beta Oxidation (C10:1->C10:2), Peroxisomal
   Oxygen + 4-Decenoyl Coenzyme A → Hydrogen Peroxide + 2,4-Decadienoyl Coenzyme A  (peroxisome)
   Genes: ACOX1
   Evidence: PMID 18536048, 17458872
   Note: peroxisomal acyl coA oxidase reaction.

142. Fatty Acid Beta Oxidation (C12->C10), Mitochondrial
   H2O + NAD+ + CoA + FAD + Lauroyl Coenzyme A → H+ + NADH + Acetyl Coenzyme A + FADH2 + Decanoyl Coenzyme A (N-C10:0 Coenzyme A)  (mitochondrion)
   Genes: ACADM and ECHS1 and HADH and ACAA2
   Evidence: PMID 20195903, 20490924
   Note: mitochondrial beta oxidation.

143. Trans-Dec-2-Enoyl Coenzyme A Reductase, EC 1.3.1.38
   NADP+ + Decanoyl Coenzyme A (N-C10:0 Coenzyme A) ⇌ H+ + NADPH + Trans-Dec-2-Enoyl Coenzyme A  (mitochondrion)
   Genes: PECR or MECR
   Evidence: PMID 12654921

144. (S)-Hydroxydecanoyl Coenzyme A Hydro-Lyase, EC 4.2.1.17
   (S)-3-Hydroxydecanoyl Coenzyme A ⇌ H2O + Trans-Dec-2-Enoyl Coenzyme A  (mitochondrion)
   Genes: HADHA and EHHADH and ECHS1
   Evidence: PMID 8012501, 8188243

145. Fatty Acid Beta Oxidation (C10:1->C8), Mitochondrial
   H2O + NAD+ + CoA + Trans-Dec-2-Enoyl Coenzyme A → H+ + NADH + Acetyl Coenzyme A + Octanoyl Coenzyme A (N-C8:0 Coenzyme A)  (mitochondrion)
   Genes: ECHS1 and HADH and ACAA2
   Evidence: PMID 20195903, 20490924

146. Acyl-CoA Oxidase, EC 1.3.3.6
   Ubiquinone-10 + Decanoyl Coenzyme A (N-C10:0 Coenzyme A) → Ubiquinol-10 + Trans-Dec-2-Enoyl Coenzyme A  (mitochondrion)
   Genes: ACOX3 or ACOX1
   Evidence: PMID 17603022, 1774065, 3597357, 6240978, 7876265

147. Fatty Acid Beta Oxidation (C10->Ohc10), Mitochondrial
   H2O + FAD + Decanoyl Coenzyme A (N-C10:0 Coenzyme A) → FADH2 + (S)-3-Hydroxydecanoyl Coenzyme A  (mitochondrion)
   Genes: ACADM and ECHS1
   Evidence: PMID 1730577, 1912723, 7318031

148. Fatty Acid Beta Oxidation (C10->C8), Mitochondrial
   H2O + NAD+ + CoA + FAD + Decanoyl Coenzyme A (N-C10:0 Coenzyme A) → H+ + NADH + Acetyl Coenzyme A + FADH2 + Octanoyl Coenzyme A (N-C8:0 Coenzyme A)  (mitochondrion)
   Genes: ACADM and ECHS1 and HADH and ACAA2
   Evidence: PMID 20195903, 20490924
   Note: mitochondrial beta oxidation.

149. Medium-Chain Acyl Coenzyme A Dehydrogenase, EC 1.3.8.7, 1.3.99.-
   FAD + Decanoyl Coenzyme A (N-C10:0 Coenzyme A) → FADH2 + Trans-Dec-2-Enoyl Coenzyme A  (mitochondrion)
   Genes: ACADM or ACAD9
   Evidence: PMID 13295225, 3597357

150. Fatty Acid Beta Oxidation (C12->Ohc12), Mitochondrial
   H2O + FAD + Lauroyl Coenzyme A → FADH2 + (S)-3-Hydroxydodecanoyl Coenzyme A  (mitochondrion)
   Genes: ACADM and ECHS1
   Evidence: PMID 1730577

151. Fatty Acid Beta Oxidation (C5->C5Oh), Mitochondrial
   H2O + 3-Methylbut-2-Enoyl Coenzyme A → 3-Hydroxyisovaleryl Coenzyme A  (mitochondrion)
   Note: alpha keto acid decarboxylase catalyzes leucine degradation, due to the absence of the next enzyme i.e acyl coA dehydrogenase isovaleryl coA accumulates and combines with free carnitine forming C5OH fattyl acyl carnitine.HMDB00754

152. Activation of Succinate
   ATP + CoA + Succinate → AMP + Diphosphate + Succinyl Coenzyme A  (cytosol)
   Note: dicarboxylic coa synthetase, origin and gene not known

153. Acylcoa Hydrolase, Cytosolic, EC 3.1.2.2
   H2O + Hexanoyl Coenzyme A (N-C6:0Coenzyme A) ⇌ H+ + CoA + Hexanoate (N-C6:0)  (cytosol)

154. Acylcoa Hydrolase, Peroxisome
   H2O + Hexanoyl Coenzyme A (N-C6:0Coenzyme A) ⇌ H+ + CoA + Hexanoate (N-C6:0)  (peroxisome)

155. Palmitoyl Coenzyme A Hydrolase, EC 3.1.2.2
   H2O + 9E-Tetradecenoyl Coenzyme A → H+ + CoA + 9E-Tetradecenoic Acid (N-C14:1)  (cytosol)
   Genes: ACOT7 or ACOT2 or BAAT or ACOT4 or ACOT1 or ACOT6 or LOC344967

156. Palmitoyl Coenzyme A Hydrolase, EC 3.1.2.2
   H2O + Palmitoleyl Coenzyme A → H+ + CoA + Hexadecenoate (N-C16:1)  (cytosol)
   Genes: ACOT7 or ACOT2 or BAAT or ACOT4 or ACOT1 or ACOT6 or LOC344967

157. Long-Chain-Fatty-Acid---Coa Ligase, EC 6.2.1.3
   ATP + CoA + Hexadecenoate (N-C16:1) → AMP + Diphosphate + Trans-Hexadec-2-Enoyl Coenzyme A  (cytosol)
   Genes: ACSL4 or ACSL3 or ACSBG2 or SLC27A2 or ACSL1 or ACSL6 or ACSL5
   Evidence: PMID 8584017

158. Palmitoyl Coenzyme A Hydrolase, EC 3.1.2.2
   H2O + (6Z,9Z)-Octadecadienoyl Coenzyme A → H+ + CoA + Linoelaidic Acid (All Trans C18:2)  (cytosol)
   Genes: ACOT7 or ACOT2 or BAAT or ACOT4 or ACOT1 or ACOT6 or LOC344967

159. Acyl Coenzyme A Oxidase, EC 1.3.3.6
   Oxygen + Docosanoyl Coenzyme A → Hydrogen Peroxide + (2E)-Docosenoyl Coenzyme A  (peroxisome)
   Genes: ACOX3 or ACOX1

160. Enoyl Coenzyme A Hydratase, EC 4.2.1.17
   H2O + (2E)-Docosenoyl Coenzyme A → 3-Hydroxydocosanoyl Coenzyme A  (peroxisome)
   Genes: EHHADH

161. 3-Hydroxyacyl Coenzyme A Dehydrogenase, EC 1.1.1.35, 1.1.1.211
   NAD+ + 3-Hydroxydocosanoyl Coenzyme A → H+ + NADH + 3-Oxodocosanoyl Coenzyme A  (peroxisome)
   Genes: EHHADH or HSD17B4

162. Acetyl Coenzyme A C-Acyltransferase, EC 2.3.1.16
   CoA + 3-Oxodocosanoyl Coenzyme A → Acetyl Coenzyme A + Arachidoyl Coenzyme A  (peroxisome)
   Genes: ACAA1 or MYO5B

163. Acyl Coenzyme A Oxidase, EC 1.3.3.6
   4-Decenoyl Coenzyme A → 2 H+ + 2,4-Decadienoyl Coenzyme A  (peroxisome)
   Genes: ACOX3 or ACOX1
   Evidence: PMID 8973539, 10407780, 11356167

164. Electron Transfer Flavoprotein
   FADH2 + Electron Transfer Flavoprotein Oxidized → FAD + Electron Transfer Flavoprotein Reduced  (mitochondrion)
   Genes: (ETFB and ETFA) or (ETFB and ETFA)
   Evidence: PMID 3170610, 7601336
   Note: TV (5/4/05) Voet p.571

165. Electron Transfer Flavoprotein-Ubiquinone Oxidoreductase, EC 1.5.5.1
   Ubiquinone-10 + Electron Transfer Flavoprotein Reduced → Ubiquinol-10 + Electron Transfer Flavoprotein Oxidized  (mitochondrion)
   Genes: ETFDH
   Evidence: PMID 10444348, 12049629
   Note: TV Ruzicka F, JBC, 1977

166. Fatty-Acid- Coenzyme A Ligase, EC 6.2.1.3
   ATP + CoA + Linoleate → AMP + Diphosphate + Linoleic Coenzyme A  (cytosol)
   Genes: ACSL1 or ACSL4 or ACSBG2 or ACSL3
   Evidence: PMID 15292367

167. Palmitoyl Coenzyme A Hydrolase, EC 3.1.2.2
   H2O + Linoleic Coenzyme A → H+ + CoA + Linoleate  (cytosol)
   Genes: ACOT7 or ACOT2 or BAAT or ACOT4 or ACOT1 or ACOT6 or LOC344967

168. Fatty-Acid- Coenzyme A Ligase, EC 6.2.1.3
   ATP + CoA + Arachidonate → AMP + Diphosphate + Arachidonoyl Coenzyme A  (cytosol)
   Genes: ACSL3 or ACSL3 or ACSL1 or ACSL4 or ACSL4 or ACSBG2
   Evidence: PMID 15292367
   Note: rev version  so additional rxn doesn't need to be added to "unload" AA NJ. Merged GPR from FACOAL204 and FACOAL204i - (May 2011) IT

169. Palmitoyl Coenzyme A Hydrolase, EC 3.1.2.2
   H2O + Arachidonoyl Coenzyme A → H+ + CoA + Arachidonate  (cytosol)
   Genes: ACOT7 or ACOT2 or BAAT or ACOT4 or ACOT1 or ACOT6 or LOC344967

170. Malonyl Coenzyme A Decarboxylase Cytoplasmic, EC 4.1.1.9
   H+ + Malonyl Coenzyme A → CO2 + Acetyl Coenzyme A  (cytosol)
   Genes: MLYCD

171. Acetyl Coenzyme A Carboxylase, EC 6.4.1.2
   ATP + Bicarbonate + Acetyl Coenzyme A → H+ + ADP + Orthophosphate + Malonyl Coenzyme A  (cytosol)
   Genes: ACACA or ACACA or (ACACA and ACACB) or (ACACA and ACACB) or ACACA or (ACACB and ACACA) or (ACACA and ACACB) or ACACA or (ACACA and ACACB) or ACACA

172. Trans-Hex-2-Enoyl Coenzyme A Reductase, EC 1.3.1.38
   H+ + NADPH + Trans-Hex-2-Enoyl Coenzyme A ⇌ NADP+ + Hexanoyl Coenzyme A (N-C6:0Coenzyme A)  (mitochondrion)
   Genes: PECR or MECR
   Evidence: PMID 12654921

173. Acyl-CoA Oxidase, EC 1.3.3.6
   Ubiquinone-10 + Hexanoyl Coenzyme A (N-C6:0Coenzyme A) → Ubiquinol-10 + Trans-Hex-2-Enoyl Coenzyme A  (mitochondrion)
   Genes: ACOX3 or ACOX1
   Evidence: PMID 17603022, 1774065, 3597357, 6240978, 7876265

174. 2-Methyl-Branched-Chain-Enoyl Coenzyme A Reductase, EC 1.3.8.5
   FAD + Hexanoyl Coenzyme A (N-C6:0Coenzyme A) → FADH2 + Trans-Hex-2-Enoyl Coenzyme A  (mitochondrion)
   Genes: ACADSB
   Evidence: PMID 13295225, 3597357

Subsystem: Fatty acid oxidation